Biosynthesis of secondary metabolites - Oppia nitens
KEGG pathway ont01110
Organism: Oppia nitens (Eukaryotes > Animals > other Arthropods > Chelicerates)
Genes are placed on KEGG's reference pathway by orthology. The organism may not use every step.
Only part of this genome's gene assignments is listed here.
Class: Pathway map

[Reactions]
* OPC8-CoA <=> trans-2-Enoyl-OPC8-CoA. OPC8-CoA + FAD <=> trans-2-Enoyl-OPC8-CoA + FADH2 (R07888, EC 1.3.3.6). Catalysed by acyl-CoA oxidase: 128962872.
* OPC6-CoA <=> trans-2-Enoyl-OPC6-CoA. OPC6-CoA + FAD <=> trans-2-Enoyl-OPC6-CoA + FADH2 (R07892, EC 1.3.3.6). Catalysed by acyl-CoA oxidase: 128962872.
* OPC4-CoA <=> trans-2-Enoyl-OPC4-CoA. OPC4-CoA + FAD <=> trans-2-Enoyl-OPC4-CoA + FADH2 (R07896, EC 1.3.3.6). Catalysed by acyl-CoA oxidase: 128962872.
* Glycine <=> Ammonia. Glycine + Tetrahydrofolate + NAD+ <=> 5,10-Methylenetetrahydrofolate + Ammonia + CO2 + NADH + H+ (R01221, EC 1.4.1.27). Catalysed by dihydrolipoyl dehydrogenase: 128961390; glycine cleavage system T protein (aminomethyltransferase): 128964509.
* Citrate <=> cis-Aconitate. Citrate <=> cis-Aconitate + H2O (R01325, EC 4.2.1.3). Catalysed by aconitate hydratase: 128960525, 128965315.
* cis-Aconitate <=> Isocitrate. Isocitrate <=> cis-Aconitate + H2O (R01900, EC 4.2.1.3). Catalysed by aconitate hydratase: 128960525, 128965315.
* L-Citrulline <=> N-(L-Arginino)succinate. ATP + L-Citrulline + L-Aspartate <=> AMP + Diphosphate + N-(L-Arginino)succinate (R01954, EC 6.3.4.5). Catalysed by argininosuccinate synthase: Ass (128961440).
* Isopentenyl diphosphate + Dimethylallyl diphosphate <=> Geranyl diphosphate. Dimethylallyl diphosphate + Isopentenyl diphosphate <=> Diphosphate + Geranyl diphosphate (R01658, EC 2.5.1.1). Catalysed by geranylgeranyl diphosphate synthase, type III: qm (128953652).
* Isopentenyl diphosphate + Geranyl diphosphate <=> trans,trans-Farnesyl diphosphate. Geranyl diphosphate + Isopentenyl diphosphate <=> Diphosphate + trans,trans-Farnesyl diphosphate (R02003, EC 2.5.1.10). Catalysed by geranylgeranyl diphosphate synthase, type III: qm.
* Isopentenyl diphosphate + trans,trans-Farnesyl diphosphate <=> Geranylgeranyl diphosphate. trans,trans-Farnesyl diphosphate + Isopentenyl diphosphate <=> Diphosphate + Geranylgeranyl diphosphate (R02061, EC 2.5.1.29). Catalysed by geranylgeranyl diphosphate synthase, type III: qm.
* Pyruvate <=> Acetyl-CoA. Pyruvate + CoA + NAD+ <=> Acetyl-CoA + CO2 + NADH + H+ (R00209, EC 1.2.1.104). Catalysed by dihydrolipoyl dehydrogenase: 128961390.
* 2-Oxoglutarate <=> Succinyl-CoA. 2-Oxoglutarate + CoA + NAD+ <=> Succinyl-CoA + CO2 + NADH + H+ (R08549, EC 1.2.1.105). Catalysed by dihydrolipoyl dehydrogenase: 128961390.
* D-Glyceraldehyde 3-phosphate <=> Glycerone phosphate (R01015, EC 5.3.1.1). Catalysed by triosephosphate isomerase (TIM): Tpi (128962554).
* D-Ribose 5-phosphate <=> 5-Phospho-alpha-D-ribose 1-diphosphate. ATP + D-Ribose 5-phosphate <=> AMP + 5-Phospho-alpha-D-ribose 1-diphosphate (R01049, EC 2.7.6.1). Catalysed by ribose-phosphate pyrophosphokinase: Prps (128958545).
* 2-Oxoadipate <=> Glutaryl-CoA. 2-Oxoadipate + CoA + NAD+ <=> Glutaryl-CoA + CO2 + NADH + H+ (R01933, EC 1.2.1.-). Catalysed by dihydrolipoyl dehydrogenase: 128961390.
* Propanoyl-CoA <=> (S)-Methylmalonyl-CoA. ATP + Propanoyl-CoA + HCO3- <=> ADP + Orthophosphate + (S)-Methylmalonyl-CoA (R01859, EC 6.4.1.3). Catalysed by propionyl-CoA carboxylase beta subunit: 128965820.
* D-Glucose 1-phosphate <=> alpha-D-Glucose 6-phosphate (R00959, EC 5.4.2.2). Catalysed by phosphoglucomutase: Pgm1 (128952424).
* 6-Phospho-D-gluconate <=> D-Ribulose 5-phosphate. 6-Phospho-D-gluconate + NADP+ <=> D-Ribulose 5-phosphate + CO2 + NADPH + H+ (R01528, EC 1.1.1.44). Catalysed by 6-phosphogluconate dehydrogenase: Pgd (128957684).
* 6-Phospho-D-gluconate <=> D-Ribulose 5-phosphate. 6-Phospho-D-gluconate + NAD+ <=> D-Ribulose 5-phosphate + CO2 + NADH + H+ (R10221, EC 1.1.1.343). Catalysed by 6-phosphogluconate dehydrogenase: Pgd.
* D-Glucose 1-phosphate <=> D-Glucose 6-phosphate (R08639, EC 5.4.2.2). Catalysed by phosphoglucomutase: Pgm1.
* Succinate <=> Succinyl-CoA. GTP + Succinate + CoA <=> GDP + Orthophosphate + Succinyl-CoA (R00432, EC 6.2.1.4). Catalysed by succinyl-CoA synthetase alpha subunit: Scsalpha1 (128964630).
* Succinate <=> Succinyl-CoA. ITP + Succinate + CoA <=> IDP + Orthophosphate + Succinyl-CoA (R00727, EC 6.2.1.4). Catalysed by succinyl-CoA synthetase alpha subunit: Scsalpha1.
* Xanthosine 5'-phosphate <=> Xanthosine. Xanthosine 5'-phosphate + H2O <=> Xanthosine + Orthophosphate (R02719, EC 3.1.3.5). Catalysed by 5'-nucleotidase: 128962663.
* Butanoyl-CoA <=> Crotonoyl-CoA. Butanoyl-CoA + FAD <=> FADH2 + Crotonoyl-CoA (R01175, EC 1.3.3.6). Catalysed by acyl-CoA oxidase: 128962872.
* 5'-Phosphoribosyl-N-formylglycinamide <=> 2-(Formamido)-N1-(5'-phosphoribosyl)acetamidine. ATP + 5'-Phosphoribosyl-N-formylglycinamide + L-Glutamine + H2O <=> ADP + Orthophosphate + 2-(Formamido)-N1-(5'-phosphoribosyl)acetamidine + L-Glutamate (R04463, EC 6.3.5.3). Catalysed by phosphoribosylformylglycinamidine synthase: Pfas (128958835).
* Enzyme N6-(dihydrolipoyl)lysine + NAD+ <=> Enzyme N6-(lipoyl)lysine + NADH + H+ (R07618, EC 1.8.1.4). Catalysed by dihydrolipoyl dehydrogenase: 128961390.
